One subsystem of GCF_041226065.1 (pascalaldo/bigg_models_data), a genome-scale metabolic model of an organism or community that the file does not name: 7 reactions and 7 genes.
The model file names no subsystems; reactions are grouped by the subsystem or pathway that their identifiers have in BiGG, VMH, KEGG or MetaCyc, so a group may be only a fragment of its pathway.

- D-Alanyl-D-alanine + H2O → 2 D-Alanine in the extracellular space. D alanyl aminopeptidase (EC 3.4.13.22), encoded by CLOINNGCF_041226065_03910. Rhea 20661, 20662; KEGG R07651; MetaNetX MNXR95675.
- L-Glutamine + 5-[(5-phospho-1-deoxyribulos-1-ylamino)methylideneamino]-1-(5-phosphoribosyl)imidazole-4-carboxamide → 5-Amino-1-(5-Phospho-D-ribosyl)imidazole-4-carboxamide + D-erythro-1-(Imidazol-4-yl)glycerol 3-phosphate + L-Glutamate + H+ in the cytosol. Imidazole glycerol 3 phosphate synthase (EC 2.4.2.-, 4.1.3.-), encoded by CLOINNGCF_041226065_06830. Rhea 24793, 24794; KEGG R04558; MetaNetX MNXR100811.
- D-erythro-1-(Imidazol-4-yl)glycerol 3-phosphate → H2O + 3-(Imidazol-4-yl)-2-oxopropyl phosphate in the cytosol. Imidazoleglycerol phosphate dehydratase (EC 4.2.1.19), encoded by CLOINNGCF_041226065_06845. Rhea 11040, 11041; KEGG R03457; MetaNetX MNXR100813.
- L-Glutamate + 3-(Imidazol-4-yl)-2-oxopropyl phosphate ⇌ 2-Oxoglutarate + L-Histidinol phosphate in the cytosol. Histidinol phosphate transaminase (EC 2.6.1.9), encoded by CLOINNGCF_041226065_06840. Rhea 23744, 23745; KEGG R03243; MetaNetX MNXR95852.
- Carbamoyl phosphate + L Ornithine ⇌ L-Citrulline + H+ + Phosphate in the cytosol. Ornithine carbamoyltransferase (EC 2.1.3.3), encoded by CLOINNGCF_041226065_14015. Rhea 19513, 19514; KEGG R01398; MetaNetX MNXR102137.
- L Methionine S oxide + Reduced thioredoxin → H2O + L-Methionine + Oxidized thioredoxin in the cytosol. L methionine S oxide reductase  trdrd (EC 1.8.4.13, 1.8.4.14), encoded by CLOINNGCF_041226065_03275 or CLOINNGCF_041226065_09300. KEGG R02025; MetaNetX MNXR101484.
- Hydrogen peroxide + L-Methionine → H2O + L Methionine S oxide in the cytosol. L methionine S oxide reductase  H2O2, encoded by CLOINNGCF_041226065_03275. MetaNetX MNXR101479.

Subsystem: Amino acids and related molecules